# Biosynthesis of nucleotide sugars - Caulobacter segnis
KEGG pathway cse01250
Organism: Caulobacter segnis (Prokaryotes > Bacteria > Alphaproteobacteria > Caulobacter)
The steps and any description are KEGG's general ones. This genome's genes are matched to them by orthology.
Class: Pathway map

UDP-MurNAc biosynthesis, Fru-6P => UDP-MurNAc (module M00995, complete in this genome)
Step 1: D-Fructose 6-phosphate => D-Glucosamine 6-phosphate. L-Glutamine + D-Fructose 6-phosphate <=> L-Glutamate + D-Glucosamine 6-phosphate (R00768, EC 2.6.1.16). Catalysed by glutamine---fructose-6-phosphate transaminase (isomerizing): Cseg_0114, Cseg_3143.
Step 2: D-Glucosamine 6-phosphate => alpha-D-Glucosamine 1-phosphate. alpha-D-Glucosamine 1-phosphate <=> D-Glucosamine 6-phosphate (R02060, EC 5.4.2.10). Catalysed by phosphoglucosamine mutase: Cseg_0113.
Step 3: alpha-D-Glucosamine 1-phosphate => N-Acetyl-alpha-D-glucosamine 1-phosphate. Acetyl-CoA + alpha-D-Glucosamine 1-phosphate <=> CoA + N-Acetyl-alpha-D-glucosamine 1-phosphate (R05332, EC 2.3.1.157). Catalysed by bifunctional UDP-N-acetylglucosamine pyrophosphorylase / glucosamine-1-phosphate N-acetyltransferase: Cseg_2953.
Step 4: N-Acetyl-alpha-D-glucosamine 1-phosphate => UDP-N-acetyl-alpha-D-glucosamine. UTP + N-Acetyl-alpha-D-glucosamine 1-phosphate <=> Diphosphate + UDP-N-acetyl-alpha-D-glucosamine (R00416, EC 2.7.7.23). Catalysed by bifunctional UDP-N-acetylglucosamine pyrophosphorylase / glucosamine-1-phosphate N-acetyltransferase: Cseg_2953.
Step 5: UDP-N-acetyl-alpha-D-glucosamine => UDP-N-acetyl-3-(1-carboxyvinyl)-D-glucosamine. Phosphoenolpyruvate + UDP-N-acetyl-alpha-D-glucosamine <=> UDP-N-acetyl-3-(1-carboxyvinyl)-D-glucosamine + Orthophosphate (R00660, EC 2.5.1.7). Catalysed by UDP-N-acetylglucosamine 1-carboxyvinyltransferase: Cseg_3133.
Step 6: UDP-N-acetyl-3-(1-carboxyvinyl)-D-glucosamine => UDP-N-acetylmuramate. UDP-N-acetylmuramate + NAD+ <=> UDP-N-acetyl-3-(1-carboxyvinyl)-D-glucosamine + NADH + H+ (R03191, EC 1.3.1.98). Catalysed by UDP-N-acetylmuramate dehydrogenase: Cseg_1144. Alternatively: UDP-N-acetylmuramate + NADP+ <=> UDP-N-acetyl-3-(1-carboxyvinyl)-D-glucosamine + NADPH + H+ (R03192, EC 1.3.1.98). Catalysed by UDP-N-acetylmuramate dehydrogenase: Cseg_1144.

ADP-LDmanHep biosynthesis, sedoheptulose-7P => ADP-LDmanHep (module M00064, complete in this genome)
Step 1: Sedoheptulose 7-phosphate <=> D-glycero-beta-D-manno-Heptose 7-phosphate (R05645, EC 5.3.1.28). Catalysed by D-sedoheptulose 7-phosphate isomerase: Cseg_1875.
Step 2: D-glycero-beta-D-manno-Heptose 7-phosphate => D-glycero-beta-D-manno-Heptose 1,7-bisphosphate. ATP + D-glycero-beta-D-manno-Heptose 7-phosphate <=> ADP + D-glycero-beta-D-manno-Heptose 1,7-bisphosphate (R05646, EC 2.7.1.167). Catalysed by D-beta-D-heptose 7-phosphate kinase / D-beta-D-heptose 1-phosphate adenosyltransferase: Cseg_4129.
Step 3: D-glycero-beta-D-manno-Heptose 1,7-bisphosphate => D-glycero-beta-D-manno-Heptose 1-phosphate. D-glycero-beta-D-manno-Heptose 1,7-bisphosphate + H2O <=> D-glycero-beta-D-manno-Heptose 1-phosphate + Orthophosphate (R05647, EC 3.1.3.82). Catalysed by D-glycero-D-manno-heptose 1,7-bisphosphate phosphatase: Cseg_1874, Cseg_4102.
Step 4: D-glycero-beta-D-manno-Heptose 1-phosphate => ADP-D-glycero-beta-D-manno-heptose. ATP + D-glycero-beta-D-manno-Heptose 1-phosphate <=> Diphosphate + ADP-D-glycero-beta-D-manno-heptose (R05644, EC 2.7.7.70). Catalysed by D-beta-D-heptose 7-phosphate kinase / D-beta-D-heptose 1-phosphate adenosyltransferase: Cseg_4129.
Step 5: ADP-D-glycero-beta-D-manno-heptose <=> ADP-L-glycero-beta-D-manno-heptose (R05176, EC 5.1.3.20). Catalysed by ADP-L-glycero-D-manno-heptose 6-epimerase: Cseg_1912.

GDP-D-Rha4N biosynthesis, Fru-6P => GDP-D-Rha4N (module M01006, complete in this genome)
Step 1: D-Fructose 6-phosphate <=> D-Mannose 6-phosphate. D-Mannose 6-phosphate <=> D-Fructose 6-phosphate (R00772, EC 5.3.1.8). Catalysed by mannose-6-phosphate isomerase: Cseg_4103.
Step 2: D-Mannose 6-phosphate <=> D-Mannose 1-phosphate (R01818, EC 5.4.2.8). Catalysed by phosphomannomutase / phosphoglucomutase: Cseg_2915.
Step 3: D-Mannose 1-phosphate => GDP-mannose. GTP + D-Mannose 1-phosphate <=> Diphosphate + GDP-mannose (R00885, EC 2.7.7.13). Catalysed by mannose-1-phosphate guanylyltransferase: Cseg_4104.
Step 4: GDP-mannose => GDP-4-dehydro-6-deoxy-D-mannose. GDP-mannose <=> GDP-4-dehydro-6-deoxy-D-mannose + H2O (R00888, EC 4.2.1.47). Catalysed by GDPmannose 4,6-dehydratase: Cseg_0512.
Step 5: GDP-4-dehydro-6-deoxy-D-mannose => GDP-4-amino-4,6-dideoxy-alpha-D-mannose. GDP-4-amino-4,6-dideoxy-alpha-D-mannose + 2-Oxoglutarate <=> GDP-4-dehydro-6-deoxy-D-mannose + L-Glutamate (R10460, EC 2.6.1.102). Catalysed by perosamine synthetase: Cseg_3262.

dTDP-L-Rha biosynthesis, Glc-1P => dTDP-L-Rha (module M00793, complete in this genome)
Step 1: D-Glucose 1-phosphate => dTDP-glucose. dTTP + D-Glucose 1-phosphate <=> Diphosphate + dTDP-glucose (R02328, EC 2.7.7.24). Catalysed by glucose-1-phosphate thymidylyltransferase: Cseg_4116.
Step 2: dTDP-glucose => dTDP-4-oxo-6-deoxy-D-glucose. dTDP-glucose <=> dTDP-4-oxo-6-deoxy-D-glucose + H2O (R06513, EC 4.2.1.46). Catalysed by dTDP-glucose 4,6-dehydratase: Cseg_4118.
Step 3: dTDP-4-oxo-6-deoxy-D-glucose <=> dTDP-4-dehydro-beta-L-rhamnose (R06514, EC 5.1.3.13). Catalysed by dTDP-4-dehydrorhamnose 3,5-epimerase: Cseg_4122.
Step 4: dTDP-4-dehydro-beta-L-rhamnose => dTDP-L-rhamnose. dTDP-L-rhamnose + NADP+ <=> dTDP-4-dehydro-beta-L-rhamnose + NADPH + H+ (R02777, EC 1.1.1.133). Catalysed by dTDP-4-dehydrorhamnose reductase: Cseg_4101, Cseg_4117.

GDP-DDmanHep biosynthesis, sedoheptulose-7P => GDP-DDmanHep (module M01028, complete in this genome)
Step 1: Sedoheptulose 7-phosphate <=> D-glycero-alpha-D-manno-Heptose 7-phosphate (R09769, EC 5.3.1.28). Catalysed by D-sedoheptulose 7-phosphate isomerase: Cseg_1875.
Step 2: D-glycero-alpha-D-manno-Heptose 7-phosphate => D-glycero-alpha-D-manno-Heptose 1,7-bisphosphate. D-glycero-alpha-D-manno-Heptose 7-phosphate + ATP <=> D-glycero-alpha-D-manno-Heptose 1,7-bisphosphate + ADP (R09770, EC 2.7.1.168). Catalysed by D-glycero-alpha-D-manno-heptose-7-phosphate kinase: Cseg_1876, Cseg_1877.
Step 3: D-glycero-alpha-D-manno-Heptose 1,7-bisphosphate => D-glycero-alpha-D-manno-Heptose 1-phosphate. D-glycero-alpha-D-manno-Heptose 1,7-bisphosphate + H2O <=> D-glycero-alpha-D-manno-Heptose 1-phosphate + Orthophosphate (R09771, EC 3.1.3.83). Catalysed by D-glycero-D-manno-heptose 1,7-bisphosphate phosphatase: Cseg_1874, Cseg_4102.
Step 4: D-glycero-alpha-D-manno-Heptose 1-phosphate => GDP-D-glycero-alpha-D-manno-heptose. D-glycero-alpha-D-manno-Heptose 1-phosphate + GTP <=> GDP-D-glycero-alpha-D-manno-heptose + Diphosphate (R09772, EC 2.7.7.71). Catalysed by D-glycero-alpha-D-manno-heptose 1-phosphate guanylyltransferase: Cseg_1878.

UDP-Glc biosynthesis, Glc => UDP-Glc (module M00549, complete in this genome)
Step 1: alpha-D-Glucose => alpha-D-Glucose 6-phosphate. ATP + alpha-D-Glucose <=> ADP + alpha-D-Glucose 6-phosphate (R01786, EC 2.7.1.2). Catalysed by glucokinase: Cseg_1376, Cseg_3984.
Step 2: alpha-D-Glucose 6-phosphate => D-Glucose 1-phosphate. D-Glucose 1-phosphate <=> alpha-D-Glucose 6-phosphate (R00959, EC 5.4.2.2). Catalysed by phosphoglucomutase: Cseg_0080; phosphomannomutase / phosphoglucomutase: Cseg_2915.
Step 3: D-Glucose 1-phosphate => UDP-glucose. UTP + D-Glucose 1-phosphate <=> Diphosphate + UDP-glucose (R00289, EC 2.7.7.9). Catalysed by UTP--glucose-1-phosphate uridylyltransferase: Cseg_4126.

UDP-GlcA/GalA biosynthesis, UDP-Glc => UDP-GlcA => UDP-GalA (module M00999, complete in this genome)
Step 1: UDP-glucose => UDP-glucuronate. UDP-glucose + H2O + 2 NAD+ <=> UDP-glucuronate + 2 NADH + 2 H+ (R00286, EC 1.1.1.22). Catalysed by UDPglucose 6-dehydrogenase: Cseg_0087, Cseg_0502.
Step 2: UDP-glucuronate <=> UDP-D-galacturonate (R01385, EC 5.1.3.6). Catalysed by UDP-glucuronate 4-epimerase: Cseg_0088.

CMP-KDO biosynthesis, ribulose-5P => CMP-KDO (module M00063, partly present)
Step 1: D-Ribulose 5-phosphate => D-Arabinose 5-phosphate. D-Arabinose 5-phosphate <=> D-Ribulose 5-phosphate (R01530, EC 5.3.1.13). Catalysed by arabinose-5-phosphate isomerase: Cseg_2914.
Step 2: D-Arabinose 5-phosphate => 3-Deoxy-D-manno-octulosonate 8-phosphate. 3-Deoxy-D-manno-octulosonate 8-phosphate + Orthophosphate <=> Phosphoenolpyruvate + D-Arabinose 5-phosphate + H2O (R03254, EC 2.5.1.55). Catalysed by 2-dehydro-3-deoxyphosphooctonate aldolase (KDO 8-P synthase): Cseg_1911.
Step 3: 3-Deoxy-D-manno-octulosonate 8-phosphate => 3-Deoxy-D-manno-octulosonate. Reaction R03350. No gene is listed for this step.
Step 4: 3-Deoxy-D-manno-octulosonate => CMP-3-deoxy-D-manno-octulosonate. CTP + 3-Deoxy-D-manno-octulosonate <=> Diphosphate + CMP-3-deoxy-D-manno-octulosonate (R03351, EC 2.7.7.38). Catalysed by 3-deoxy-manno-octulosonate cytidylyltransferase (CMP-KDO synthetase): Cseg_3427.

UDP-MurNAc biosynthesis, anhMurNAc => UDP-MurNAc (module M00996, partly present)
Step 1: 1,6-Anhydro-N-acetyl-beta-muramate => N-Acetylmuramic acid 6-phosphate. ATP + 1,6-Anhydro-N-acetyl-beta-muramate + H2O <=> ADP + N-Acetylmuramic acid 6-phosphate (R12755, EC 2.7.1.170). Catalysed by anhydro-N-acetylmuramic acid kinase: Cseg_2157.
Step 2: N-Acetylmuramic acid 6-phosphate => N-Acetylmuramate. Reaction R11785. No gene is listed for this step.
Step 3: N-Acetylmuramate => N-Acetylmuramic acid alpha-1-phosphate. N-Acetylmuramate + ATP <=> N-Acetylmuramic acid alpha-1-phosphate + ADP (R11024, EC 2.7.1.221). Catalysed by N-acetylmuramate 1-kinase: Cseg_0150.
Step 4: N-Acetylmuramic acid alpha-1-phosphate => UDP-N-acetylmuramate. N-Acetylmuramic acid alpha-1-phosphate + UTP <=> UDP-N-acetylmuramate + Diphosphate (R11025, EC 2.7.7.99). Catalysed by N-acetyl-alpha-D-muramate 1-phosphate uridylyltransferase: Cseg_0149.

Further reactions
  UDP-N-acetyl-alpha-D-glucosamine => UDP-2-acetamido-2,6-dideoxy-beta-L-arabino-hexos-4-ulose. UDP-N-acetyl-alpha-D-glucosamine <=> UDP-2-acetamido-2,6-dideoxy-beta-L-arabino-hexos-4-ulose + H2O (R09697, EC 4.2.1.115). Catalysed by UDP-N-acetylglucosamine 4,6-dehydratase: Cseg_0181.
  UDP-2-acetamido-2-deoxy-alpha-D-ribo-hex-3-uluronate => UDP-2-acetamido-3-amino-2,3-dideoxy-alpha-D-glucuronate. UDP-2-acetamido-2-deoxy-alpha-D-ribo-hex-3-uluronate + L-Glutamate <=> UDP-2-acetamido-3-amino-2,3-dideoxy-alpha-D-glucuronate + 2-Oxoglutarate (R10141, EC 2.6.1.98). Catalysed by UDP-2-acetamido-2-deoxy-ribo-hexuluronate aminotransferase: Cseg_4095.
  UDP-glucuronate => UDP-D-xylose. UDP-glucuronate <=> UDP-D-xylose + CO2 (R01384, EC 4.1.1.35). Catalysed by UDP-glucuronate decarboxylase: Cseg_2754.
  GDP-4-dehydro-6-deoxy-D-mannose => GDP-L-fucose. GDP-L-fucose + NADP+ <=> GDP-4-dehydro-6-deoxy-D-mannose + NADPH + H+ (R05692, EC 1.1.1.271). Catalysed by GDP-L-fucose synthase: Cseg_0511.
  UDP-glucose <=> UDP-alpha-D-galactose (R00291, EC 5.1.3.2). Catalysed by UDP-glucose 4-epimerase: Cseg_0500.
  alpha-D-Glucose 6-phosphate <=> D-Fructose 6-phosphate (R13199, EC 5.3.1.9). Catalysed by glucose-6-phosphate isomerase: Cseg_3932.
  N-Acetyl-D-glucosamine => N-Acetyl-alpha-D-glucosamine 1-phosphate. N-Acetyl-D-glucosamine + ATP <=> N-Acetyl-alpha-D-glucosamine 1-phosphate + ADP (R08968, EC 2.7.1.162, 2.7.1.-). Catalysed by N-acetylmuramate 1-kinase: Cseg_0150.
  D-Fructose => D-Fructose 6-phosphate. ATP + D-Fructose <=> ADP + D-Fructose 6-phosphate (R00760, EC 2.7.1.4). Catalysed by fructokinase: Cseg_0477, Cseg_2799.

Modules complete in this genome
  ADP-LDmanHep biosynthesis, sedoheptulose-7P => ADP-LDmanHep (M00064)
  UDP-Glc biosynthesis, Glc => UDP-Glc (M00549)
  dTDP-L-Rha biosynthesis, Glc-1P => dTDP-L-Rha (M00793)
  UDP-GlcNAc biosynthesis, prokaryotes, Fru-6P => UDP-GlcNAc (M00909)
  UDP-MurNAc biosynthesis, Fru-6P => UDP-MurNAc (M00995)
  GDP-L-Fuc biosynthesis, GDP-Man => GDP-L-Fuc (M01016)
  GDP-DDmanHep biosynthesis, sedoheptulose-7P => GDP-DDmanHep (M01028)
  UDP-GlcA/GalA biosynthesis, UDP-Glc => UDP-GlcA => UDP-GalA (M00999)
  GDP-D-Rha4N biosynthesis, Fru-6P => GDP-D-Rha4N (M01006)
  GDP-Man biosynthesis, Fru-6P => GDP-Man (M01000)
